Arginine and proline metabolism in Deinococcus gobiensis (strain DSM 21396 / JCM 16679 / CGMCC 1.7299 / I-0)
Subsystem of Path2Models BMID000000142290, a genome-scale metabolic model of Deinococcus gobiensis (strain DSM 21396 / JCM 16679 / CGMCC 1.7299 / I-0). It holds 45 reactions and 38 genes.
The model assigns no subsystems; reactions are grouped by the KEGG pathway of their KEGG reaction, so a group may be only a fragment of its pathway. Arrows are two-way because the pipeline did not curate directions.

1. L-Glutamate:ammonia ligase (ADP-forming) (MNXR32767_i), EC 6.3.1.2
   H(+) + L-glutamine zwitterion + ADP + phosphate <=> NH4(+) + ATP + L-glutamate  (intracellular)
   Genes: DGo_CA1035 or DGo_CA1036

2. L-glutamate:NAD+ oxidoreductase (deaminating) (MNXR32818_i), EC 1.4.1.2, 1.4.1.3, 1.4.1.4
   H2O + NAD(+) + L-glutamate <=> H(+) + NADH(2-) + NH4(+) + 2-oxoglutarate  (intracellular)
   Genes: DGo_CA2093 or DGo_CA2094 or DGo_CA0189 or DGo_CA0190 or DGo_CA0640 or DGo_CA0840

3. L-Glutamate:NADP+ oxidoreductase (deaminating) (MNXR33333_i), EC 1.4.1.13, 1.4.1.2, 1.4.1.3, 1.4.1.4
   H2O + NADP(+) + L-glutamate <=> H(+) + NH4(+) + 2-oxoglutarate + NADPH  (intracellular)
   Genes: DGo_CA2093 or DGo_CA2094 or DGo_CA0189 or DGo_CA0190 or DGo_CA0640 or DGo_CA0840

4. N2-Acetyl-L-ornithine:2-oxoglutarate aminotransferase (MNXR30610_i), EC 2.6.1.11
   2-oxoglutarate + N(2)-acetyl-L-ornithine zwitterion <=> 2-acetamido-5-oxopentanoate + L-glutamate  (intracellular)
   Genes: DGo_CA1721

5. N-acetyl-L-glutamate-5-semialdehyde:NADP+ 5-oxidoreductase (phosphrylating) (MNXR571_i), EC 1.2.1.38
   H(+) + N-acetyl-L-gamma-glutamyl phosphate(3-) + NADPH <=> 2-acetamido-5-oxopentanoate + NADP(+) + phosphate  (intracellular)
   Genes: DGo_CA0282 or DGo_CA1602

6. (S)-1-pyrroline-5-carboxylate:NADP+ oxidoreductase (MNXR32829_i), EC 1.5.1.12
   2 H2O + (S)-1-pyrroline-5-carboxylate + NADP(+) <=> H(+) + NADPH + L-glutamate  (intracellular)
   Genes: DGo_CA1424 or DGo_CA2361

7. (S)-1-pyrroline-5-carboxylate:NAD+ oxidoreductase (MNXR32068_i), EC 1.5.1.-, 1.5.1.12
   2 H2O + (S)-1-pyrroline-5-carboxylate + NAD(+) <=> H(+) + NADH(2-) + L-glutamate  (intracellular)
   Genes: DGo_CA1424 or DGo_CA2361

8. acetyl-CoA:L-glutamate N-acetyltransferase (MNXR30582_i), EC 2.1.4.1, 2.3.1.1
   H(+) + CoA + N-acetyl-L-glutamate(2-) <=> acetyl-CoA(4-) + L-glutamate  (intracellular)
   Genes: DGo_CA0396 or DGo_CA1334 or DGo_PB0048

9. N2-Acetyl-L-ornithine:L-glutamate N-acetyltransferase (MNXR33559_i), EC 2.3.1.35
   L-ornithinium(1+) + N-acetyl-L-glutamate(2-) <=> N(2)-acetyl-L-ornithine zwitterion + L-glutamate  (intracellular)
   Genes: DGo_CA1334

10. N2-Acetyl-L-ornithine amidohydrolase (MNXR437_i), EC 3.5.1.14, 3.5.1.16
   H2O + N(2)-acetyl-L-ornithine zwitterion <=> L-ornithinium(1+) + acetate  (intracellular)
   Genes: DGo_CA1334

11. Carbamoyl-phosphate:L-ornithine carbamoyltransferase (MNXR3940_i), EC 2.1.3.3
   H(+) + L-citrulline zwitterion + phosphate <=> L-ornithinium(1+) + carbamoyl phosphate(2-)  (intracellular)
   Genes: DGo_CA0278

12. L-Arginine amidinohydrolase (MNXR780_i), EC 3.5.3.1
   H2O + L-argininium(1+) <=> L-ornithinium(1+) + urea  (intracellular)
   Genes: DGo_CA0855

13. L-Ornithine:2-oxo-acid aminotransferase (MNXR32762_i), EC 2.6.1.13
   L-ornithinium(1+) + 2-oxoglutarate <=> L-glutamic 5-semialdehyde zwitterion + L-glutamate  (intracellular)
   Genes: DGo_CA1331

14. L-Glutamate 5-semialdehyde:NAD+ oxidoreductase (MNXR32297_i), EC 1.5.1.12
   H2O + L-glutamic 5-semialdehyde zwitterion + NAD(+) <=> 2 H(+) + NADH(2-) + L-glutamate  (intracellular)
   Genes: DGo_CA1424 or DGo_CA2361

15. L-erythro-4-hydroxyglutamate:2-oxoglutarate aminotransferase (MNXR59766_i), EC 2.6.1.1, 2.6.1.23
   2-oxoglutarate + 4-hydroxy-L-glutamate(1-) <=> L-glutamate + D-4-hydroxy-2-oxoglutarate  (intracellular)
   Genes: DGo_CA0840

16. D-Aspartate:2-oxoglutarate aminotransferase (MNXR59767_i), EC 2.6.1.21
   4-hydroxy-L-glutamate(1-) + oxaloacetate <=> D-4-hydroxy-2-oxoglutarate + D-aspartate(1-)  (intracellular)
   Genes: DGo_CA0840

17. ATP:L-glutamate 5-phosphotransferase (MNXR32778_i), EC 2.7.2.11
   ATP + L-glutamate <=> L-gamma-glutamyl phosphate(2-) + ADP  (intracellular)
   Genes: DGo_CA1770

18. L-glutamate-5-semialdehyde:NADP+ 5-oxidoreductase (phosphorylating) (MNXR2454_i), EC 1.2.1.41
   H(+) + L-gamma-glutamyl phosphate(2-) + NADPH <=> L-glutamic 5-semialdehyde zwitterion + NADP(+) + phosphate  (intracellular)
   Genes: DGo_CA1769

19. L-Proline:NADP+ 5-oxidoreductase (MNXR55820_i), EC 1.5.1.2
   2 H(+) + (S)-1-pyrroline-5-carboxylate + NADPH <=> L-proline + NADP(+)  (intracellular)
   Genes: DGo_CA1863 or DGo_CA2363

20. trans-4-Hydroxy-L-proline:NADP+ 5-oxidoreductase (MNXR3012_i), EC 1.5.1.12, 1.5.1.2
   H(+) + H(+) + NADPH + 1-pyrroline-3-hydroxy-5-carboxylate <=> NADP(+) + trans-4-hydroxy-L-proline zwitterion  (intracellular)
   Genes: DGo_CA1863

21. trans-4-Hydroxy-L-proline:NAD+ 5-oxidoreductase (MNXR3011_i), EC 1.5.1.12, 1.5.1.2
   H(+) + H(+) + NADH(2-) + 1-pyrroline-3-hydroxy-5-carboxylate <=> NAD(+) + trans-4-hydroxy-L-proline zwitterion  (intracellular)
   Genes: DGo_CA1863

22. trans-4-Hydroxy-L-proline:(acceptor) oxidoreductase (MNXR59472_i), EC 1.5.-.-, 1.5.1.12, 1.5.99.8
   H(+) + FADH2 + 1-pyrroline-3-hydroxy-5-carboxylate <=> trans-4-hydroxy-L-proline zwitterion + FAD  (intracellular)
   Genes: DGo_CA1863

23. L-Proline:NAD+ 5-oxidoreductase (MNXR4062_i), EC 1.5.1.2, 1.5.99.8
   H(+) + H(+) + NADH(2-) + (S)-1-pyrroline-5-carboxylate <=> L-proline + NAD(+)  (intracellular)
   Genes: DGo_CA1863 or DGo_CA2363

24. L-1-Pyrroline-3-hydroxy-5-carboxylate:NAD+ oxidoreductase (MNXR26532_i), EC 1.5.1.-, 1.5.1.12
   2 H2O + NAD(+) + 1-pyrroline-3-hydroxy-5-carboxylate <=> H(+) + NADH(2-) + 4-hydroxy-L-glutamate(1-)  (intracellular)
   Genes: DGo_CA1424 or DGo_CA2361

25. L-1-Pyrroline-3-hydroxy-5-carboxylate:NADP+ oxidoreductase (MNXR26535_i), EC 1.5.1.12
   2 H2O + NADP(+) + 1-pyrroline-3-hydroxy-5-carboxylate <=> H(+) + 4-hydroxy-L-glutamate(1-) + NADPH  (intracellular)
   Genes: DGo_CA1424 or DGo_CA2361

26. L-erythro-4-Hydroxyglutamate:NAD+ oxidoreductase (MNXR54919_i), EC 1.5.1.12, 1.5.99.8
   H2O + L-4-hydroxyglutamate semialdehyde + NAD(+) <=> 2 H(+) + NADH(2-) + 4-hydroxy-L-glutamate(1-)  (intracellular)
   Genes: DGo_CA1424 or DGo_CA2361 or DGo_CA2363

27. L-proline:(acceptor) oxidoreductase (MNXR56693_i), EC 1.5.99.8
   H(+) + AH2 + (S)-1-pyrroline-5-carboxylate <=> L-proline + an oxidized electron acceptor  (intracellular)
   Genes: DGo_CA2363 or DGo_CA1863

28. R00135 (MNXR59113_i), EC 3.4.11.5
   H2O + a peptide <=> L-proline + a peptide  (intracellular)
   Genes: DGo_CA0858

29. L-Arginine,NADPH:oxygen oxidoreductase (N-(omega)-hydroxyarginine-forming) (MNXR55774_i), EC 1.14.13.165, 1.14.13.39
   H(+) + dioxygen + NADPH + L-argininium(1+) <=> H(+) + N(omega)-hydroxyarginine + H2O + NADP(+)  (intracellular)
   Genes: DGo_CA2502

30. N-(omega)-Hydroxyarginine,NADPH:oxygen oxidoreductase (nitric-oxide-forming) (MNXR55775_i), EC 1.14.13.165, 1.14.13.39
   H(+) + 2 H2O + 2 L-citrulline zwitterion + 2 nitric oxide + NADP(+) <=> 2 H(+) + 2 N(omega)-hydroxyarginine + 2 dioxygen + NADPH  (intracellular)
   Genes: DGo_CA2502

31. L-Arginine,NADPH:oxygen oxidoreductase (nitric-oxide-forming) (MNXR7577_i), EC 1.14.13.165, 1.14.13.39
   4 H2O + 2 L-citrulline zwitterion + 2 nitric oxide + 3 NADP(+) <=> H(+) + 4 dioxygen + 3 NADPH + 2 L-argininium(1+)  (intracellular)
   Genes: DGo_CA2502

32. 2-(Nomega-L-arginino)succinate arginine-lyase (fumarate-forming) (MNXR782_i), EC 4.3.2.1
   L-argininium(1+) + fumarate(2-) <=> (N(omega)-L-arginino)succinate(1-)  (intracellular)
   Genes: DGo_CA0392

33. L-Citrulline:L-aspartate ligase (AMP-forming) (MNXR783_i), EC 6.3.4.5
   H(+) + diphosphate(3-) + AMP + (N(omega)-L-arginino)succinate(1-) <=> L-citrulline zwitterion + ATP + L-aspartate(1-)  (intracellular)
   Genes: DGo_CA0387

34. L-Arginine iminohydrolase (MNXR777_i), EC 3.5.3.15, 3.5.3.6
   H2O + L-argininium(1+) <=> NH4(+) + L-citrulline zwitterion  (intracellular)
   Genes: DGo_CA2502

35. Urea amidohydrolase (MNXR5297_i), EC 3.5.1.5
   2 H(+) + urea + H2O <=> CO(2) + 2 NH4(+)  (intracellular)
   Genes: DGo_CA0759 or DGo_CA0760

36. L-arginine carboxy-lyase (agmatine-forming) (MNXR778_i), EC 4.1.1.19
   H(+) + L-argininium(1+) <=> CO(2) + agmatinium(2+)  (intracellular)
   Genes: DGo_CA2848

37. Agmatine amidinohydrolase (MNXR558_i), EC 3.5.3.11
   H2O + agmatinium(2+) <=> urea + putrescine  (intracellular)
   Genes: DGo_CA0655

38. N-Carbamoylputrescine amidohydrolase (MNXR6619_i), EC 3.5.1.53
   2 H(+) + N-carbamoylputrescinium(1+) + H2O <=> putrescine + CO(2) + NH4(+)  (intracellular)
   Genes: DGo_CA0035

39. carboxyspermidine carboxy-lyase (spermidine-forming) (MNXR61034_i), EC 4.1.1.-, 4.1.1.96
   H(+) + carboxyspermidine <=> spermidine(3+) + CO(2)  (intracellular)
   Genes: DGo_CA1737

40. carboxynorspermidine carboxy-lyase (norspermidine-forming) (MNXR61035_i), EC 4.1.1.-, 4.1.1.96
   H(+) + carboxynorspermidine <=> CO(2) + bis(3-azaniumylpropyl)azanium  (intracellular)
   Genes: DGo_CA1737

41. 4-Guanidinobutanamide amidohydrolase (MNXR55041_i), EC 3.5.1.4
   H2O + 4-guanidiniumylbutanamide(1+) <=> 4-guanidinobutanoic acid zwitterion + NH4(+)  (intracellular)
   Genes: DGo_CA2119

42. Agmatine iminohydrolase (MNXR6639_i), EC 3.5.3.12
   H2O + agmatinium(2+) <=> N-carbamoylputrescinium(1+) + NH4(+)  (intracellular)
   Genes: DGo_CA0028

43. L-Glutamine amidohydrolase (MNXR32746_i), EC 1.4.1.13, 1.4.7.1, 3.5.1.2, 3.5.1.38, 4.3.3.6, 6.3.5.4, 6.3.5.5
   H2O + L-glutamine zwitterion <=> NH4(+) + L-glutamate  (intracellular)
   Genes: DGo_CA1035 or DGo_CA1036

44. ATP:N-acetyl-L-glutamate 5-phosphotransferase (MNXR382_i), EC 2.7.2.8
   ATP + N-acetyl-L-glutamate(2-) <=> N-acetyl-L-gamma-glutamyl phosphate(3-) + ADP  (intracellular)
   Genes: DGo_CA0143 or DGo_CA1379

45. Creatinine amidohydrolase (MNXR6028_i), EC 3.5.2.10
   creatinine + H2O <=> creatine zwitterion  (intracellular)
   Genes: DGo_CA0777